Brevundimonas-naejangsanensis (paromita98/RECONSTRUCTION-OF-GENOME-SCALE-METABOLIC-MODEL): chitin degradation II (Vibrio)
Organism: Brevundimonas naejangsanensis
8 reactions.

1. chitobiose N-acetylglucosaminohydrolase (rxn00016_c0), EC 3.2.1.52, 3.2.1.29, 3.2.1.30
   H2O + Chitobiose -> 2 N-Acetyl-D-glucosamine  (cytosol)

2. beta-D-Galactosyl-1,4-beta-D-glucosylceramide N-acetylhexosaminohydrolase (rxn02495_c0), EC 3.2.1.52, 3.2.1.29, 3.2.1.30
   H2O + GA2 -> N-Acetyl-D-chondrosamine + LacCer  (cytosol)

3. Trihexosylceramide N-acetylhexosaminohydrolase (rxn02922_c0), EC 3.2.1.52, 3.2.1.29, 3.2.1.30
   H2O + Globoside -> N-Acetyl-D-chondrosamine + Trihexosylceramide  (cytosol)

4. N-Acetyl-D-galactosaminyl-(N-acetylneuraminyl)-D-galactosyl-D- glucosylceramide N-acetylhexosaminohydrolase (rxn06737_c0), EC 3.2.1.52, 3.2.1.29, 3.2.1.30
   H2O + GM2 -> N-Acetyl-D-chondrosamine + GM3  (cytosol)

5. chitobiose N-acetylglucosaminohydrolase (rxn15005_c0), EC 3.2.1.52, 3.2.1.29, 3.2.1.30
   H2O + Chitobiose -> 2 N-Acetyl-beta-D-glucosamine  (cytosol)

6. beta-D-Galactosyl-1,4-beta-D-glucosylceramide N-acetylhexosaminohydrolase (rxn15406_c0), EC 3.2.1.52, 3.2.1.29, 3.2.1.30
   H2O + GA2 -> LacCer + N-Acetyl-beta-D-galactosamine  (cytosol)

7. Trihexosylceramide N-acetylhexosaminohydrolase (rxn15451_c0), EC 3.2.1.52, 3.2.1.29, 3.2.1.30
   H2O + Globoside -> Trihexosylceramide + N-Acetyl-beta-D-galactosamine  (cytosol)

8. N-Acetyl-D-galactosaminyl-(N-acetylneuraminyl)-D-galactosyl-D- glucosylceramide N-acetylhexosaminohydrolase (rxn15478_c0), EC 3.2.1.52, 3.2.1.29, 3.2.1.30
   H2O + GM2 -> GM3 + N-Acetyl-beta-D-galactosamine  (cytosol)